Biosynthesis of secondary metabolites - Xylella fastidiosa M12 (part 2 of 2)
KEGG pathway xfm01110
Organism: Xylella fastidiosa M12 (Prokaryotes > Bacteria > other Gammaproteobacteria > Xylella)
Genes are placed on KEGG's reference pathway by orthology. The organism may not use every step.

[Further reactions]
* L-Arogenate <=> L-Phenylalanine. L-Arogenate <=> L-Phenylalanine + H2O + CO2 (R00691, EC 4.2.1.51). Catalysed by chorismate mutase / prephenate dehydratase: Xfasm12_1497.
* O-Acetyl-L-serine + Hydrogen sulfide <=> L-Cysteine. O-Acetyl-L-serine + Hydrogen sulfide <=> L-Cysteine + Acetate (R00897, EC 2.5.1.47). Catalysed by cysteine synthase: Xfasm12_0105, Xfasm12_2019.
* L-Glutamate + L-Cysteine => gamma-L-Glutamyl-L-cysteine. ATP + L-Glutamate + L-Cysteine <=> ADP + Orthophosphate + gamma-L-Glutamyl-L-cysteine (R00894, EC 6.3.2.2). Catalysed by glutamate---cysteine ligase: Xfasm12_0775.
* trans,trans-Farnesyl diphosphate <=> di-trans,poly-cis-Undecaprenyl diphosphate. trans,trans-Farnesyl diphosphate + 8 Isopentenyl diphosphate <=> di-trans,poly-cis-Undecaprenyl diphosphate + 8 Diphosphate (R06447, EC 2.5.1.31). Catalysed by undecaprenyl diphosphate synthase: Xfasm12_0361.
* trans,trans-Farnesyl diphosphate <=> all-trans-Octaprenyl diphosphate. trans,trans-Farnesyl diphosphate + 5 Isopentenyl diphosphate <=> all-trans-Octaprenyl diphosphate + 5 Diphosphate (R09248, EC 2.5.1.90). Catalysed by octaprenyl-diphosphate synthase: Xfasm12_0742.
* Acyl-carrier protein + Malonyl-CoA <=> Malonyl-[acyl-carrier protein]. Malonyl-CoA + Acyl-carrier protein <=> CoA + Malonyl-[acyl-carrier protein] (R01626, EC 2.3.1.39). Catalysed by [acyl-carrier-protein] S-malonyltransferase: Xfasm12_1646.
* Acetyl-CoA <=> Malonyl-CoA. ATP + Acetyl-CoA + HCO3- <=> ADP + Orthophosphate + Malonyl-CoA (R00742, EC 6.4.1.2). Catalysed by acetyl-CoA carboxylase, biotin carboxylase subunit: Xfasm12_0042; acetyl-CoA carboxylase carboxyl transferase subunit alpha: Xfasm12_0173; acetyl-CoA carboxylase carboxyl transferase subunit beta: Xfasm12_0809; acetyl-CoA carboxylase biotin carboxyl carrier protein: Xfasm12_0041.
* Acetate <=> Acetyl-CoA. ATP + Acetate + CoA <=> AMP + Diphosphate + Acetyl-CoA (R00235, EC 6.2.1.1). Catalysed by acetyl-CoA synthetase: Xfasm12_1451.
* cis-beta-D-Glucosyl-2-hydroxycinnamate <=> cis-2-Hydroxycinnamate. cis-beta-D-Glucosyl-2-hydroxycinnamate + H2O <=> cis-2-Hydroxycinnamate + D-Glucose (R04998, EC 3.2.1.21). Catalysed by beta-glucosidase: Xfasm12_1800, Xfasm12_2005.
* Malonyl-CoA <=> Dodecanoyl-[acyl-carrier protein]. Malonyl-CoA + Acetyl-CoA <=> Dodecanoyl-[acyl-carrier protein] (R11671). Catalysed by 3-oxoacyl-[acyl-carrier protein] reductase: Xfasm12_0146, Xfasm12_1645; [acyl-carrier-protein] S-malonyltransferase: Xfasm12_1646.
* Pyruvate <=> Phosphoenolpyruvate. ATP + Pyruvate + H2O <=> AMP + Phosphoenolpyruvate + Orthophosphate (R00199, EC 2.7.9.2). Catalysed by pyruvate, water dikinase: Xfasm12_0593.
* Pyruvate <=> Phosphoenolpyruvate. ATP + Pyruvate <=> ADP + Phosphoenolpyruvate (R00200, EC 2.7.1.40). Catalysed by pyruvate kinase: Xfasm12_2025.
* Pyruvate <=> Acetyl-CoA. Pyruvate + CoA + NAD+ <=> Acetyl-CoA + CO2 + NADH + H+ (R00209, EC 1.2.1.104). Catalysed by pyruvate dehydrogenase E1 component: Xfasm12_1647; dihydrolipoyl dehydrogenase: Xfasm12_0886, Xfasm12_1981; pyruvate dehydrogenase E2 component (dihydrolipoyllysine-residue acetyltransferase): Xfasm12_1980.
* Sinapyl alcohol <=> Syringyl lignin (R03919, EC 1.11.1.21). Catalysed by catalase-peroxidase: Xfasm12_1432.
* L-Tyrosine <=> 3-(4-Hydroxyphenyl)pyruvate. L-Tyrosine + 2-Oxoglutarate <=> 3-(4-Hydroxyphenyl)pyruvate + L-Glutamate (R00734, EC 2.6.1.57, 2.6.1.9). Catalysed by histidinol-phosphate aminotransferase: Xfasm12_1418; aromatic-amino-acid transaminase: Xfasm12_0030.
* Coniferyl alcohol <=> Guaiacyl lignin (R02596, EC 1.11.1.21). Catalysed by catalase-peroxidase: Xfasm12_1432.
* 4-Coumaryl alcohol <=> p-Hydroxyphenyl lignin (R04007, EC 1.11.1.21). Catalysed by catalase-peroxidase: Xfasm12_1432.
* Dimethylallyl diphosphate <=> tRNA containing 6-isopentenyladenosine. Dimethylallyl diphosphate + tRNA adenine <=> Diphosphate + tRNA containing 6-isopentenyladenosine (R01122, EC 2.5.1.75). Catalysed by tRNA dimethylallyltransferase: Xfasm12_0071.
* Dimethylallyl diphosphate <=> 1-Hydroxy-2-methyl-2-butenyl 4-diphosphate. Dimethylallyl diphosphate + 2 Oxidized ferredoxin + H2O <=> 1-Hydroxy-2-methyl-2-butenyl 4-diphosphate + 2 Reduced ferredoxin + 2 H+ (R08210, EC 1.17.7.4). Catalysed by 4-hydroxy-3-methylbut-2-en-1-yl diphosphate reductase: Xfasm12_1576.
* Menaquinone <=> Menaquinol. Menaquinone + H+ + NADH <=> Menaquinol + NAD+ (R02964, EC 1.6.5.2). Catalysed by NAD(P)H dehydrogenase (quinone): Xfasm12_0439, Xfasm12_0476; NAD(P)H dehydrogenase (quinone): Xfasm12_0209.
* Phylloquinol <=> Phylloquinone. Phylloquinone + NADH + H+ <=> Phylloquinol + NAD+ (R03816, EC 1.6.5.2). Catalysed by NAD(P)H dehydrogenase (quinone): Xfasm12_0439, Xfasm12_0476; NAD(P)H dehydrogenase (quinone): Xfasm12_0209.
* L-Valine <=> 3-Methyl-2-oxobutanoic acid. L-Valine + Pyruvate <=> 3-Methyl-2-oxobutanoic acid + L-Alanine (R01215, EC 2.6.1.66). Catalysed by alanine-synthesizing transaminase: Xfasm12_1565.
* 2-Oxoglutarate <=> Succinyl-CoA. 2-Oxoglutarate + CoA + NAD+ <=> Succinyl-CoA + CO2 + NADH + H+ (R08549, EC 1.2.1.105). Catalysed by 2-oxoglutarate dehydrogenase E1 component: Xfasm12_0889; dihydrolipoyl dehydrogenase: Xfasm12_0886, Xfasm12_1981; 2-oxoglutarate dehydrogenase E2 component (dihydrolipoamide succinyltransferase): Xfasm12_0888.
* L-Glutamate <=> 2-Oxoglutarate. 2 L-Glutamate + NADP+ <=> L-Glutamine + 2-Oxoglutarate + NADPH + H+ (R00114, EC 1.4.1.13). Catalysed by glutamate synthase (NADPH) large chain: Xfasm12_2258; glutamate synthase (NADPH) small chain: Xfasm12_2257.
* L-Glutamate <=> L-Glutamyl 5-phosphate. ATP + L-Glutamate <=> ADP + L-Glutamyl 5-phosphate (R00239, EC 2.7.2.11). Catalysed by glutamate 5-kinase: Xfasm12_0320.
* L-Glutamate <=> N-Acetyl-L-glutamate. Acetyl-CoA + L-Glutamate <=> CoA + N-Acetyl-L-glutamate (R00259, EC 2.3.1.1). Catalysed by bifunctional N-acetylglutamate synthase/kinase: Xfasm12_0317.
* N-Acetyl-L-glutamate <=> N-Acetyl-L-glutamate 5-phosphate. ATP + N-Acetyl-L-glutamate <=> ADP + N-Acetyl-L-glutamate 5-phosphate (R02649, EC 2.7.2.8). Catalysed by bifunctional N-acetylglutamate synthase/kinase: Xfasm12_0317.
* Uroporphyrinogen I <=> Coproporphyrinogen I. Uroporphyrinogen I <=> Coproporphyrinogen I + 4 CO2 (R04972, EC 4.1.1.37). Catalysed by uroporphyrinogen decarboxylase: Xfasm12_0689.
* Heme <=> Heme O. Heme + H2O + trans,trans-Farnesyl diphosphate <=> Heme O + Diphosphate (R07411, EC 2.5.1.141). Catalysed by heme o synthase: Xfasm12_0713.
* Heme O <=> Heme A. Heme O + H2O + 2 Acceptor <=> Heme A + 2 Reduced acceptor (R07412, EC 1.17.99.9). Catalysed by heme a synthase: Xfasm12_0712.
* 3-Phospho-D-glycerate <=> 3-Phospho-D-glyceroyl phosphate. ATP + 3-Phospho-D-glycerate <=> ADP + 3-Phospho-D-glyceroyl phosphate (R01512, EC 2.7.2.3). Catalysed by phosphoglycerate kinase: Xfasm12_2027.
* 3-Phospho-D-glycerate <=> 3-Phosphonooxypyruvate. 3-Phospho-D-glycerate + NAD+ <=> 3-Phosphonooxypyruvate + NADH + H+ (R01513, EC 1.1.1.95). Catalysed by D-3-phosphoglycerate dehydrogenase / 2-oxoglutarate reductase: Xfasm12_1407.
* L-Serine <=> Pyruvate. L-Serine <=> Pyruvate + Ammonia (R00220, EC 4.3.1.19). Catalysed by threonine dehydratase: Xfasm12_1204.
* O-Phospho-L-serine <=> 3-Phosphonooxypyruvate. O-Phospho-L-serine + 2-Oxoglutarate <=> 3-Phosphonooxypyruvate + L-Glutamate (R04173, EC 2.6.1.52). Catalysed by phosphoserine aminotransferase: Xfasm12_1498.
* L-Serine <=> L-Cysteine. L-Serine + Hydrogen sulfide <=> L-Cysteine + H2O (R00891, EC 4.2.1.22). Catalysed by cystathionine beta-synthase: Xfasm12_1704.
* L-Serine <=> L-Cystathionine. L-Serine + L-Homocysteine <=> L-Cystathionine + H2O (R01290, EC 4.2.1.22). Catalysed by cystathionine beta-synthase: Xfasm12_1704.
* 2-(2'-Methylthio)ethylmalic acid <=> 3-(2'-Methylthio)ethylmalic acid (R08620, EC 4.2.1.170). Catalysed by 3-isopropylmalate/(R)-2-methylmalate dehydratase large subunit: Xfasm12_1542.
* 2-Oxo-5-methylthiopentanoic acid <=> Homomethionine. 2-Oxo-5-methylthiopentanoic acid + L-Amino acid <=> Homomethionine + 2-Oxo acid (R08622, EC 2.6.1.-). Catalysed by branched-chain amino acid aminotransferase: Xfasm12_0975.
* L-Homocysteine <=> L-Methionine. 5-Methyltetrahydropteroyltri-L-glutamate + L-Homocysteine <=> Tetrahydropteroyltri-L-glutamate + L-Methionine (R04405, EC 2.1.1.14). Catalysed by 5-methyltetrahydropteroyltriglutamate--homocysteine methyltransferase: Xfasm12_1465.
* 2-Phospho-D-glycerate <=> Phosphoenolpyruvate. 2-Phospho-D-glycerate <=> Phosphoenolpyruvate + H2O (R00658, EC 4.2.1.11). Catalysed by enolase 1/2/3: Xfasm12_0616.
* 2-Phospho-D-glycerate <=> 3-Phospho-D-glycerate (R01518, EC 5.4.2.11). Catalysed by 2,3-bisphosphoglycerate-dependent phosphoglycerate mutase: Xfasm12_1072.
* Ammonia <=> L-Glutamine. L-Glutamine + H2O <=> L-Glutamate + Ammonia (R00256, EC 6.3.5.5). Catalysed by carbamoyl-phosphate synthase large subunit: Xfasm12_0452; carbamoyl-phosphate synthase small subunit: Xfasm12_0451.
* L-Proline <=> (S)-1-Pyrroline-5-carboxylate. L-Proline + NAD+ <=> (S)-1-Pyrroline-5-carboxylate + NADH + H+ (R01248, EC 1.5.1.2). Catalysed by pyrroline-5-carboxylate reductase: Xfasm12_2260.
* L-Proline <=> (S)-1-Pyrroline-5-carboxylate. L-Proline + NADP+ <=> (S)-1-Pyrroline-5-carboxylate + NADPH + H+ (R01251, EC 1.5.1.2). Catalysed by pyrroline-5-carboxylate reductase: Xfasm12_2260.
* ATP + Glycerol <=> ADP + sn-Glycerol 3-phosphate (R00847, EC 2.7.1.30). Catalysed by glycerol kinase: Xfasm12_1461.
* CDP-diacylglycerol <=> Phosphatidylserine. CDP-diacylglycerol + L-Serine <=> CMP + Phosphatidylserine (R01800, EC 2.7.8.8). Catalysed by CDP-diacylglycerol---serine O-phosphatidyltransferase: Xfasm12_1796.
* Phosphatidylserine <=> Phosphatidylethanolamine. Phosphatidylserine <=> Phosphatidylethanolamine + CO2 (R02055, EC 4.1.1.65). Catalysed by phosphatidylserine decarboxylase: Xfasm12_0718.
* Phosphatidate <=> CDP-diacylglycerol. CTP + Phosphatidate <=> Diphosphate + CDP-diacylglycerol (R01799, EC 2.7.7.41). Catalysed by phosphatidate cytidylyltransferase: Xfasm12_0360.
* 1,2-Diacyl-sn-glycerol <=> Phosphatidate. ATP + 1,2-Diacyl-sn-glycerol <=> ADP + Phosphatidate (R02240, EC 2.7.1.107). Catalysed by diacylglycerol kinase (ATP): Xfasm12_1506.
* ADP <=> ATP. ATP + NDP <=> ADP + Nucleoside triphosphate (R00331, EC 2.7.4.6). Catalysed by nucleoside-diphosphate kinase: Xfasm12_1781.
* L-Glutamate 5-semialdehyde <=> L-Glutamyl 5-phosphate. L-Glutamate 5-semialdehyde + Orthophosphate + NADP+ <=> L-Glutamyl 5-phosphate + NADPH + H+ (R03313, EC 1.2.1.41). Catalysed by glutamate-5-semialdehyde dehydrogenase: Xfasm12_0321.
* N-Acetyl-L-glutamate 5-semialdehyde <=> N-Acetyl-L-glutamate 5-phosphate. N-Acetyl-L-glutamate 5-semialdehyde + Orthophosphate + NADP+ <=> N-Acetyl-L-glutamate 5-phosphate + NADPH + H+ (R03443, EC 1.2.1.38). Catalysed by N-acetyl-gamma-glutamyl-phosphate reductase: Xfasm12_0318.
* S-Adenosylmethioninamine + Putrescine <=> Spermidine. S-Adenosylmethioninamine + Putrescine <=> 5'-Methylthioadenosine + Spermidine (R01920, EC 2.5.1.16). Catalysed by spermidine synthase: Xfasm12_0120.
* sn-Glycerol 3-phosphate <=> Glycerone phosphate. sn-Glycerol 3-phosphate + NAD+ <=> Glycerone phosphate + NADH + H+ (R00842, EC 1.1.1.94). Catalysed by glycerol-3-phosphate dehydrogenase (NAD(P)+): Xfasm12_1221.
* sn-Glycerol 3-phosphate <=> Glycerone phosphate. sn-Glycerol 3-phosphate + NADP+ <=> Glycerone phosphate + NADPH + H+ (R00844, EC 1.1.1.94). Catalysed by glycerol-3-phosphate dehydrogenase (NAD(P)+): Xfasm12_1221.
* sn-Glycerol 3-phosphate <=> Glycerone phosphate. sn-Glycerol 3-phosphate + FAD <=> Glycerone phosphate + FADH2 (R00848, EC 1.1.5.3). Catalysed by glycerol-3-phosphate dehydrogenase: Xfasm12_1459.
* sn-Glycerol 3-phosphate <=> 1-Acyl-sn-glycerol 3-phosphate. sn-Glycerol 3-phosphate + Acyl-CoA <=> 1-Acyl-sn-glycerol 3-phosphate + CoA (R00851, EC 2.3.1.15). Catalysed by glycerol-3-phosphate O-acyltransferase: Xfasm12_0345.
* D-Ribulose 5-phosphate <=> D-Xylulose 5-phosphate (R01529, EC 5.1.3.1). Catalysed by ribulose-phosphate 3-epimerase: Xfasm12_0177.
* 2-Polyprenyl-6-methoxyphenol <=> 2-Polyprenyl-6-methoxy-1,4-benzoquinone. 2-Polyprenyl-6-methoxyphenol + Oxygen <=> 2-Polyprenyl-6-methoxy-1,4-benzoquinone + H2O (R08773, EC 1.14.13.-). Catalysed by 2-octaprenyl-6-methoxyphenol hydroxylase: Xfasm12_2014.
* 2-Polyprenyl-6-methoxy-1,4-benzoquinone <=> 2-Polyprenyl-3-methyl-6-methoxy-1,4-benzoquinone. 2-Polyprenyl-6-methoxy-1,4-benzoquinone + S-Adenosyl-L-methionine <=> 2-Polyprenyl-3-methyl-6-methoxy-1,4-benzoquinone + S-Adenosyl-L-homocysteine (R08774). Catalysed by demethylmenaquinone methyltransferase / 2-methoxy-6-polyprenyl-1,4-benzoquinol methylase: Xfasm12_0829.
* 2-Polyprenyl-3-methyl-6-methoxy-1,4-benzoquinone <=> 2-Polyprenyl-3-methyl-5-hydroxy-6-methoxy-1,4-benzoquinone. 2-Polyprenyl-3-methyl-6-methoxy-1,4-benzoquinone + Reduced acceptor + Oxygen <=> 2-Polyprenyl-3-methyl-5-hydroxy-6-methoxy-1,4-benzoquinone + Acceptor + H2O (R08775, EC 1.14.13.-). Catalysed by 3-demethoxyubiquinol 3-hydroxylase: Xfasm12_2015; 3-demethoxyubiquinol 3-hydroxylase: Xfasm12_0877.
* D-Fructose 6-phosphate <=> D-Fructose 1,6-bisphosphate. ATP + D-Fructose 6-phosphate <=> ADP + D-Fructose 1,6-bisphosphate (R00756, EC 2.7.1.11). Catalysed by ATP-dependent phosphofructokinase / diphosphate-dependent phosphofructokinase: Xfasm12_0239.
* D-Fructose 1,6-bisphosphate <=> Glycerone phosphate + D-Glyceraldehyde 3-phosphate (R01068, EC 4.1.2.13). Catalysed by fructose-bisphosphate aldolase, class I: Xfasm12_2023.
* D-Glyceraldehyde 3-phosphate <=> Glycerone phosphate (R01015, EC 5.3.1.1). Catalysed by triosephosphate isomerase (TIM): Xfasm12_0267.
* D-Glyceraldehyde 3-phosphate <=> 3-Phospho-D-glyceroyl phosphate. D-Glyceraldehyde 3-phosphate + Orthophosphate + NAD+ <=> 3-Phospho-D-glyceroyl phosphate + NADH + H+ (R01061, EC 1.2.1.12). Catalysed by glyceraldehyde 3-phosphate dehydrogenase (phosphorylating): Xfasm12_1782.
* D-Glyceraldehyde 3-phosphate + D-Fructose 6-phosphate <=> D-Erythrose 4-phosphate + D-Xylulose 5-phosphate. D-Fructose 6-phosphate + D-Glyceraldehyde 3-phosphate <=> D-Erythrose 4-phosphate + D-Xylulose 5-phosphate (R01067, EC 2.2.1.1). Catalysed by transketolase: Xfasm12_1034.
* D-Glyceraldehyde 3-phosphate + Sedoheptulose 7-phosphate <=> D-Xylulose 5-phosphate + D-Ribose 5-phosphate. Sedoheptulose 7-phosphate + D-Glyceraldehyde 3-phosphate <=> D-Ribose 5-phosphate + D-Xylulose 5-phosphate (R01641, EC 2.2.1.1). Catalysed by transketolase: Xfasm12_1034.
* D-Ribose 5-phosphate <=> 5-Phospho-alpha-D-ribose 1-diphosphate. ATP + D-Ribose 5-phosphate <=> AMP + 5-Phospho-alpha-D-ribose 1-diphosphate (R01049, EC 2.7.6.1). Catalysed by ribose-phosphate pyrophosphokinase: Xfasm12_2207.
* D-Ribose 5-phosphate <=> D-Ribulose 5-phosphate (R01056, EC 5.3.1.6). Catalysed by ribose 5-phosphate isomerase A: Xfasm12_0960.
* D-Fructose 6-phosphate <=> D-Fructose 1,6-bisphosphate. Diphosphate + D-Fructose 6-phosphate <=> Orthophosphate + D-Fructose 1,6-bisphosphate (R00764, EC 2.7.1.90). Catalysed by ATP-dependent phosphofructokinase / diphosphate-dependent phosphofructokinase: Xfasm12_0239.
* 2-Oxoadipate <=> Glutaryl-CoA. 2-Oxoadipate + CoA + NAD+ <=> Glutaryl-CoA + CO2 + NADH + H+ (R01933, EC 1.2.1.-). Catalysed by dihydrolipoyl dehydrogenase: Xfasm12_0886, Xfasm12_1981; 2-oxoglutarate dehydrogenase E2 component (dihydrolipoamide succinyltransferase): Xfasm12_0888.
* Indole <=> L-Tryptophan. L-Serine + Indole <=> L-Tryptophan + H2O (R00674, EC 4.2.1.20). Catalysed by tryptophan synthase alpha chain: Xfasm12_0729; tryptophan synthase beta chain: Xfasm12_0728.
* S-Adenosyl-L-methionine <=> S-Adenosylmethioninamine. S-Adenosyl-L-methionine + H+ <=> S-Adenosylmethioninamine + CO2 (R00178, EC 4.1.1.50). Catalysed by S-adenosylmethionine decarboxylase: Xfasm12_0878.
* L-Arginine <=> Urea + L-Ornithine. L-Arginine + H2O <=> L-Ornithine + Urea (R00551, EC 3.5.3.1). Catalysed by arginase: Xfasm12_0585.
* L-Arginine <=> Agmatine. L-Arginine <=> Agmatine + CO2 (R00566, EC 4.1.1.19). Catalysed by arginine decarboxylase: Xfasm12_0121.
* Prephenate <=> 3-(4-Hydroxyphenyl)pyruvate. Prephenate + NAD+ <=> 3-(4-Hydroxyphenyl)pyruvate + CO2 + NADH + H+ (R01728, EC 1.3.1.12). Catalysed by prephenate dehydrogenase: Xfasm12_1510.
* Isocitrate <=> 2-Oxoglutarate. Isocitrate + NAD+ <=> 2-Oxoglutarate + CO2 + NADH + H+ (R00709, EC 1.1.1.41). Catalysed by isocitrate dehydrogenase (NAD+): Xfasm12_2166.
* Isocitrate <=> Oxalosuccinate. Isocitrate + NADP+ <=> Oxalosuccinate + NADPH + H+ (R01899, EC 1.1.1.42). Catalysed by isocitrate dehydrogenase: Xfasm12_2249.
* Oxalosuccinate <=> 2-Oxoglutarate. Oxalosuccinate <=> 2-Oxoglutarate + CO2 (R00268, EC 1.1.1.42). Catalysed by isocitrate dehydrogenase: Xfasm12_2249.
* (S)-Malate <=> Oxaloacetate. (S)-Malate + Quinone <=> Oxaloacetate + Hydroquinone (R00361, EC 1.1.5.4). Catalysed by malate dehydrogenase (quinone): Xfasm12_1915.
* (S)-Malate <=> Fumarate. (S)-Malate <=> Fumarate + H2O (R01082, EC 4.2.1.2). Catalysed by fumarate hydratase, class I: Xfasm12_1109; fumarate hydratase, class II: Xfasm12_0893.
* D-Glucose 1-phosphate <=> alpha-D-Glucose 6-phosphate (R00959, EC 5.4.2.2). Catalysed by phosphomannomutase / phosphoglucomutase: Xfasm12_0128, Xfasm12_0229.
* alpha-D-Glucose 6-phosphate <=> beta-D-Glucose 6-phosphate (R02739, EC 5.1.3.15, 5.3.1.9). Catalysed by glucose-6-phosphate 1-epimerase: Xfasm12_1463; glucose-6-phosphate isomerase: Xfasm12_0200.
* beta-D-Glucose 6-phosphate <=> D-Glucono-1,5-lactone 6-phosphate. beta-D-Glucose 6-phosphate + NADP+ <=> D-Glucono-1,5-lactone 6-phosphate + NADPH + H+ (R02736, EC 1.1.1.363, 1.1.1.49). Catalysed by glucose-6-phosphate 1-dehydrogenase: Xfasm12_0374.
* D-Glucono-1,5-lactone 6-phosphate <=> 6-Phospho-D-gluconate. D-Glucono-1,5-lactone 6-phosphate + H2O <=> 6-Phospho-D-gluconate (R02035, EC 3.1.1.31). Catalysed by 6-phosphogluconolactonase: Xfasm12_0372.
* beta-D-Glucose 6-phosphate <=> D-Glucono-1,5-lactone 6-phosphate. beta-D-Glucose 6-phosphate + NAD+ <=> D-Glucono-1,5-lactone 6-phosphate + NADH + H+ (R10907, EC 1.1.1.363). Catalysed by glucose-6-phosphate 1-dehydrogenase: Xfasm12_0374.
* alpha-D-Glucose 6-phosphate <=> beta-D-Fructose 6-phosphate (R02740, EC 5.3.1.9). Catalysed by glucose-6-phosphate isomerase: Xfasm12_0200.
* alpha-D-Glucose 6-phosphate <=> D-Fructose 6-phosphate (R13199, EC 5.3.1.9). Catalysed by glucose-6-phosphate isomerase: Xfasm12_0200.
* D-Glucose 1-phosphate <=> D-Glucose 6-phosphate (R08639, EC 5.4.2.2). Catalysed by phosphomannomutase / phosphoglucomutase: Xfasm12_0128, Xfasm12_0229.
* D-Glucose 6-phosphate <=> D-Glucose. ATP + D-Glucose <=> ADP + D-Glucose 6-phosphate (R00299, EC 2.7.1.2). Catalysed by glucokinase: Xfasm12_0373, Xfasm12_0803.
* D-Glucono-1,5-lactone <=> D-Gluconic acid. D-Glucono-1,5-lactone + H2O <=> D-Gluconic acid (R01519, EC 3.1.1.17). Catalysed by gluconolactonase: Xfasm12_0622.
* D-Glucose 6-phosphate <=> D-Fructose 6-phosphate (R00771, EC 5.3.1.9). Catalysed by glucose-6-phosphate isomerase: Xfasm12_0200.
* 1D-myo-Inositol 3-phosphate <=> myo-Inositol. 1D-myo-Inositol 3-phosphate + H2O <=> myo-Inositol + Orthophosphate (R01187, EC 3.1.3.25). Catalysed by myo-inositol-1(or 4)-monophosphatase: Xfasm12_1636.
* L-Homoserine <=> O-Succinyl-L-homoserine. Succinyl-CoA + L-Homoserine <=> CoA + O-Succinyl-L-homoserine (R01777, EC 2.3.1.46). Catalysed by homoserine O-acetyltransferase/O-succinyltransferase: Xfasm12_1627, Xfasm12_1986.
* O-Succinyl-L-homoserine <=> Succinate + L-Cystathionine. O-Succinyl-L-homoserine + L-Cysteine <=> L-Cystathionine + Succinate (R03260, EC 2.5.1.48). Catalysed by cystathionine gamma-synthase: Xfasm12_1985.
* Succinate <=> Succinyl-CoA. ATP + Succinate + CoA <=> ADP + Orthophosphate + Succinyl-CoA (R00405, EC 6.2.1.5). Catalysed by succinyl-CoA synthetase alpha subunit: Xfasm12_2118; succinyl-CoA synthetase beta subunit: Xfasm12_2117.
* Succinate <=> Fumarate. Quinone + Succinate <=> Hydroquinone + Fumarate (R02164, EC 1.3.5.1). Catalysed by succinate dehydrogenase flavoprotein subunit: Xfasm12_0380; succinate dehydrogenase iron-sulfur subunit: Xfasm12_0381; succinate dehydrogenase cytochrome b subunit: Xfasm12_0378; succinate dehydrogenase membrane anchor subunit: Xfasm12_0379.
* L-Threonine <=> 2-Oxobutanoate. L-Threonine <=> 2-Oxobutanoate + Ammonia (R00996, EC 4.3.1.19). Catalysed by threonine dehydratase: Xfasm12_1204.
* Fe-coproporphyrin III <=> Coproporphyrin III. Fe-coproporphyrin III + 2 H+ <=> Coproporphyrin III + Fe2+ (R11329, EC 4.99.1.9). Catalysed by protoporphyrin/coproporphyrin ferrochelatase: Xfasm12_1736.
* Aminofructose 6-phosphate <=> Iminoerythrose 4-phosphate. Aminofructose 6-phosphate + D-Ribose 5-phosphate <=> Iminoerythrose 4-phosphate + Sedoheptulose 7-phosphate (R06590, EC 2.2.1.1). Catalysed by transketolase: Xfasm12_1034.
* AMP <=> ADP. ATP + AMP <=> 2 ADP (R00127, EC 2.7.4.3). Catalysed by adenylate kinase: Xfasm12_0240.
* IMP <=> 1-(5'-Phosphoribosyl)-5-formamido-4-imidazolecarboxamide. IMP + H2O <=> 1-(5'-Phosphoribosyl)-5-formamido-4-imidazolecarboxamide (R01127, EC 3.5.4.10). Catalysed by phosphoribosylaminoimidazolecarboxamide formyltransferase / IMP cyclohydrolase: Xfasm12_0998.
* IMP <=> Xanthosine 5'-phosphate. IMP + NAD+ + H2O <=> Xanthosine 5'-phosphate + NADH + H+ (R01130, EC 1.1.1.205). Catalysed by IMP dehydrogenase: Xfasm12_1589.
* Xanthosine 5'-phosphate <=> Xanthine. Xanthosine 5'-phosphate + Diphosphate <=> Xanthine + 5-Phospho-alpha-D-ribose 1-diphosphate (R02142, EC 2.4.2.8). Catalysed by hypoxanthine phosphoribosyltransferase: Xfasm12_1524.
* Xanthosine 5'-phosphate <=> Xanthosine. Xanthosine 5'-phosphate + H2O <=> Xanthosine + Orthophosphate (R02719, EC 3.1.3.5). Catalysed by 5'-nucleotidase: Xfasm12_0936; 5'/3'-nucleotidase: Xfasm12_1992.
* L-Asparagine <=> L-Aspartate. L-Asparagine + H2O <=> L-Aspartate + Ammonia (R00485, EC 3.5.1.1). Catalysed by L-asparaginase: Xfasm12_0438.
* Sulfate <=> Adenylyl sulfate. ATP + Sulfate <=> Diphosphate + Adenylyl sulfate (R00529, EC 2.7.7.4). Catalysed by bifunctional enzyme CysN/CysC: Xfasm12_0841; sulfate adenylyltransferase subunit 2: Xfasm12_0840.
* L-Asparagine <=> L-Aspartate. ATP + L-Aspartate + L-Glutamine + H2O <=> AMP + Diphosphate + L-Asparagine + L-Glutamate (R00578, EC 6.3.5.4). Catalysed by asparagine synthase (glutamine-hydrolysing): Xfasm12_0096.
* N-Acetylornithine <=> L-Ornithine. N-Acetylornithine + H2O <=> Acetate + L-Ornithine (R00669, EC 3.5.1.16). Catalysed by acetylornithine deacetylase: Xfasm12_0316.
* Ethanol <=> Acetaldehyde. Ethanol + NADP+ <=> Acetaldehyde + NADPH + H+ (R00746, EC 1.1.1.2). Catalysed by alcohol dehydrogenase (NADP+): Xfasm12_0478, Xfasm12_1553.
* 5-Phosphoribosylamine <=> 5-Phospho-alpha-D-ribose 1-diphosphate. 5-Phosphoribosylamine + Diphosphate + L-Glutamate <=> L-Glutamine + 5-Phospho-alpha-D-ribose 1-diphosphate + H2O (R01072, EC 2.4.2.14). Catalysed by amidophosphoribosyltransferase: Xfasm12_1023.
* L-Leucine <=> 4-Methyl-2-oxopentanoate. L-Leucine + 2-Oxoglutarate <=> 4-Methyl-2-oxopentanoate + L-Glutamate (R01090, EC 2.6.1.42). Catalysed by branched-chain amino acid aminotransferase: Xfasm12_0975.
* Butanoyl-CoA <=> Crotonoyl-CoA. Butanoyl-CoA + NAD+ <=> Crotonoyl-CoA + NADH + H+ (R01171, EC 1.3.1.44). Catalysed by enoyl-[acyl-carrier protein] reductase / trans-2-enoyl-CoA reductase (NAD+): Xfasm12_1188.
* beta-D-Glucose <=> beta-D-Glucose 6-phosphate. ATP + beta-D-Glucose <=> ADP + beta-D-Glucose 6-phosphate (R01600, EC 2.7.1.2). Catalysed by glucokinase: Xfasm12_0373, Xfasm12_0803.
* alpha-D-Glucose <=> alpha-D-Glucose 6-phosphate. ATP + alpha-D-Glucose <=> ADP + alpha-D-Glucose 6-phosphate (R01786, EC 2.7.1.2). Catalysed by glucokinase: Xfasm12_0373, Xfasm12_0803.
* N-Acetylornithine <=> N-Acetyl-L-glutamate 5-semialdehyde. N-Acetylornithine + 2-Oxoglutarate <=> N-Acetyl-L-glutamate 5-semialdehyde + L-Glutamate (R02283, EC 2.6.1.11). Catalysed by acetylornithine/N-succinyldiaminopimelate aminotransferase: Xfasm12_0774.
* Prunasin <=> Mandelonitrile. Prunasin + H2O <=> Mandelonitrile + D-Glucose (R02558, EC 3.2.1.21). Catalysed by beta-glucosidase: Xfasm12_1800, Xfasm12_2005.
* Tropine <=> Tropinone. Tropine + NADP+ <=> Tropinone + NADPH + H+ (R02832, EC 1.1.1.206). Catalysed by tropinone reductase I: Xfasm12_1940.
* Prunasin <=> Amygdalin. Prunasin + D-Glucose <=> Amygdalin + H2O (R02985, EC 3.2.1.21). Catalysed by beta-glucosidase: Xfasm12_1800, Xfasm12_2005.
* 5-Phosphoribosylamine <=> 5'-Phosphoribosylglycinamide. ATP + 5-Phosphoribosylamine + Glycine <=> ADP + Orthophosphate + 5'-Phosphoribosylglycinamide (R04144, EC 6.3.4.13). Catalysed by phosphoribosylamine---glycine ligase: Xfasm12_0997.
* 5'-Phosphoribosylglycinamide <=> 5'-Phosphoribosyl-N-formylglycinamide. 10-Formyltetrahydrofolate + 5'-Phosphoribosylglycinamide <=> Tetrahydrofolate + 5'-Phosphoribosyl-N-formylglycinamide (R04325, EC 2.1.2.2). Catalysed by phosphoribosylglycinamide formyltransferase 1: Xfasm12_1722.
* 5'-Phosphoribosyl-N-formylglycinamide <=> 2-(Formamido)-N1-(5'-phosphoribosyl)acetamidine. ATP + 5'-Phosphoribosyl-N-formylglycinamide + L-Glutamine + H2O <=> ADP + Orthophosphate + 2-(Formamido)-N1-(5'-phosphoribosyl)acetamidine + L-Glutamate (R04463, EC 6.3.5.3). Catalysed by phosphoribosylformylglycinamidine synthase: Xfasm12_0770.
* 2-(Formamido)-N1-(5'-phosphoribosyl)acetamidine <=> Aminoimidazole ribotide. ATP + 2-(Formamido)-N1-(5'-phosphoribosyl)acetamidine <=> ADP + Orthophosphate + Aminoimidazole ribotide (R04208, EC 6.3.3.1). Catalysed by phosphoribosylformylglycinamidine cyclo-ligase: Xfasm12_1720.
* Aminoimidazole ribotide <=> 5-Carboxyamino-1-(5-phospho-D-ribosyl)imidazole. ATP + Aminoimidazole ribotide + HCO3- <=> ADP + Orthophosphate + 5-Carboxyamino-1-(5-phospho-D-ribosyl)imidazole (R07404, EC 6.3.4.18). Catalysed by 5-(carboxyamino)imidazole ribonucleotide synthase: Xfasm12_2226.
* 5-Carboxyamino-1-(5-phospho-D-ribosyl)imidazole <=> 1-(5-Phospho-D-ribosyl)-5-amino-4-imidazolecarboxylate (R07405, EC 5.4.99.18). Catalysed by 5-(carboxyamino)imidazole ribonucleotide mutase: Xfasm12_2227.
* 1-(5-Phospho-D-ribosyl)-5-amino-4-imidazolecarboxylate <=> 1-(5'-Phosphoribosyl)-5-amino-4-(N-succinocarboxamide)-imidazole. ATP + 1-(5-Phospho-D-ribosyl)-5-amino-4-imidazolecarboxylate + L-Aspartate <=> ADP + Orthophosphate + 1-(5'-Phosphoribosyl)-5-amino-4-(N-succinocarboxamide)-imidazole (R04591, EC 6.3.2.6). Catalysed by phosphoribosylaminoimidazole-succinocarboxamide synthase: Xfasm12_0175.
* 1-(5'-Phosphoribosyl)-5-amino-4-(N-succinocarboxamide)-imidazole <=> 1-(5'-Phosphoribosyl)-5-amino-4-imidazolecarboxamide. 1-(5'-Phosphoribosyl)-5-amino-4-(N-succinocarboxamide)-imidazole <=> Fumarate + 1-(5'-Phosphoribosyl)-5-amino-4-imidazolecarboxamide (R04559, EC 4.3.2.2). Catalysed by adenylosuccinate lyase: Xfasm12_0892.
* 1-(5'-Phosphoribosyl)-5-amino-4-imidazolecarboxamide <=> 1-(5'-Phosphoribosyl)-5-formamido-4-imidazolecarboxamide. 10-Formyltetrahydrofolate + 1-(5'-Phosphoribosyl)-5-amino-4-imidazolecarboxamide <=> Tetrahydrofolate + 1-(5'-Phosphoribosyl)-5-formamido-4-imidazolecarboxamide (R04560, EC 2.1.2.3). Catalysed by phosphoribosylaminoimidazolecarboxamide formyltransferase / IMP cyclohydrolase: Xfasm12_0998.
* 2-Octaprenyl-6-methoxy-1,4-benzoquinone <=> 2-Octaprenyl-3-methyl-6-methoxy-1,4-benzoquinone. 2-Octaprenyl-6-methoxy-1,4-benzoquinone + S-Adenosyl-L-methionine <=> 2-Octaprenyl-3-methyl-6-methoxy-1,4-benzoquinone + S-Adenosyl-L-homocysteine (R04990). Catalysed by demethylmenaquinone methyltransferase / 2-methoxy-6-polyprenyl-1,4-benzoquinol methylase: Xfasm12_0829.
* 2-Octaprenyl-3-methyl-5-hydroxy-6-methoxy-1,4-benzoquinone <=> Ubiquinone-8. 2-Octaprenyl-3-methyl-5-hydroxy-6-methoxy-1,4-benzoquinone + S-Adenosyl-L-methionine <=> Ubiquinone-8 + S-Adenosyl-L-homocysteine (R05614, EC 2.1.1.64). Catalysed by 2-polyprenyl-6-hydroxyphenyl methylase / 3-demethylubiquinone-9 3-methyltransferase: Xfasm12_1631.
* UDP-glucose <=> D-Glucose 1-phosphate. UTP + D-Glucose 1-phosphate <=> Diphosphate + UDP-glucose (R00289, EC 2.7.7.9). Catalysed by UTP--glucose-1-phosphate uridylyltransferase: Xfasm12_1591.
* D-Fructose <=> D-Fructose 6-phosphate. ATP + D-Fructose <=> ADP + D-Fructose 6-phosphate (R00760, EC 2.7.1.4). Catalysed by fructokinase: Xfasm12_1272.
* Enzyme N6-(dihydrolipoyl)lysine + NAD+ <=> Enzyme N6-(lipoyl)lysine + NADH + H+ (R07618, EC 1.8.1.4). Catalysed by dihydrolipoyl dehydrogenase: Xfasm12_0886, Xfasm12_1981.

[Other genes on the map]
* Xfasm12_1602: pantothenase [K12251; EC 3.5.1.53]

[Modules complete in this genome]
* Valine/isoleucine biosynthesis, pyruvate => valine / 2-oxobutanoate => isoleucine (M00019)
* Shikimate pathway, phosphoenolpyruvate + erythrose-4P => chorismate (M00022)
* Tryptophan biosynthesis, chorismate => tryptophan (M00023)
* Phenylalanine biosynthesis, chorismate => phenylpyruvate => phenylalanine (M00024)
* Histidine biosynthesis, PRPP => histidine (M00026)
* Threonine biosynthesis, aspartate => homoserine => threonine (M00018)
* Heme biosynthesis, plants and bacteria, glutamate => heme (M00121)
* Leucine biosynthesis, 2-oxoisovalerate => 2-oxoisocaproate (M00432)
* Siroheme biosynthesis, glutamyl-tRNA => siroheme (M00846)
* dTDP-L-Rha biosynthesis, Glc-1P => dTDP-L-Rha (M00793)

[Related pathways]
* Glycolysis / Gluconeogenesis; Citrate cycle (TCA cycle); Pentose phosphate pathway; Ascorbate and aldarate metabolism; Ubiquinone and other terpenoid-quinone biosynthesis; Arginine biosynthesis; Purine metabolism; Alanine, aspartate and glutamate metabolism; Glycine, serine and threonine metabolism; Monobactam biosynthesis; Cysteine and methionine metabolism; Valine, leucine and isoleucine degradation; Valine, leucine and isoleucine biosynthesis; Lysine biosynthesis; Carbapenem biosynthesis; Histidine metabolism; Tryptophan metabolism; Phenylalanine, tyrosine and tryptophan biosynthesis; Novobiocin biosynthesis; Cyanoamino acid metabolism; Starch and sucrose metabolism; Streptomycin biosynthesis; Polyketide sugar unit biosynthesis; Acarbose and validamycin biosynthesis; Glycerophospholipid metabolism; Glyoxylate and dicarboxylate metabolism; Butanoate metabolism; Riboflavin metabolism; Pantothenate and CoA biosynthesis; Porphyrin metabolism; Terpenoid backbone biosynthesis; Biosynthesis of various plant secondary metabolites
